The Consensus Genome-Scale Metabolic Model of Yeast (hongzhonglu/digital_cell_course): Vitamin b6 metabolism
Organism: Saccharomyces cerevisiae S288C
5 reactions and 1 gene.

- H2O + oxygen + pyridoxamine 5'-phosphate -> ammonium + hydrogen peroxide + pyridoxal 5'-phosphate in the cytoplasm. pyridoxamine 5'-phosphate oxidase (EC 1.4.3.5), encoded by PDX3. KEGG R00277; MetaNetX MNXR103355.
- oxygen + pyridoxine 5'-phosphate -> hydrogen peroxide + pyridoxal 5'-phosphate in the cytoplasm. pyridoxine 5'-phosphate oxidase (EC 1.4.3.5), encoded by PDX3. KEGG R00278; MetaNetX MNXR102438. rxnDirection curated (PR #227)
- oxygen + pyridoxine -> hydrogen peroxide + pyridoxal in the cytoplasm. pyridoxine oxidase (EC 1.4.3.5), encoded by PDX3. KEGG R01711; MetaNetX MNXR103363.
- ammonium + 2 H2O + 0.5 oxygen + pyridoxal -> 2 hydrogen peroxide + pyridoxamine in the cytoplasm. pyridoxal oxidase (EC 1.4.3.5), encoded by PDX3. MetaNetX MNXR103365.
- H2O + pyridoxamine 5'-phosphate -> phosphate + pyridoxamine in the cytoplasm. pyridoxamine phosphatase, no gene assigned. KEGG R02494; MetaNetX MNXR100763.